One subsystem of AGORA2 Streptococcus agalactiae GB00963, a genome-scale metabolic model of Streptococcus agalactiae GB00963, version 2.01: 12 reactions and 13 genes.

- 2-Deoxy-5-hydroxymethylcytidine-5-diphosphate + ATP ⇌ 2-Deoxy-5-hydroxymethylcytidine-5-triphosphate + ADP in the cytosol. ATP:2-deoxy-5-hydroxymethylcytidine-5-diphosphate phosphotransferase, encoded by WP_000438312.1.
- dCMP + H2O + H+ → dUMP + Ammonium in the cytosol. dCMP deaminase irreversible, encoded by SAG0372_RS0105240.
- dUMP + H2O → Deoxyuridine + phosphate in the cytosol. 5-Nucleotidase (dUMP) (EC 3.1.3.5, 3.1.3.89), encoded by SAG0372_RS0107110.
- dCTP + 2 H2O → dUMP + Ammonium + Diphosphate in the cytosol. dCTP aminohydrolase (dUMP-forming), encoded by SAG0372_RS0100225 or WP_000526762.1.
- dUTP + H2O → dUMP + H+ + Diphosphate in the cytosol. DUTP Diphosphatase (EC 3.6.1.-, 3.6.1.23, 3.6.1.9), encoded by (QOR44_RS00815 or SAG0372_RS0108445) or (SAG0372_RS0103180 or WP_000905327.1).
- H2O + UMP → phosphate + Uridine in the cytosol. 5-Nucleotidase (UMP) (EC 3.1.3.5), encoded by SAG0372_RS0107110.
- phosphate + Uridine ⇌ alpha-D-Ribose 1-phosphate + uracil in the cytosol. Pyrimidine-Nucleoside Phosphorylase (Uracil) (EC 2.4.2.2, 2.4.2.3), encoded by SAG0372_RS0104540 or udp or SAG0372_RS0103025.
- dCMP + H2O → Deoxycytidine + phosphate in the cytosol. 5-Nucleotidase (dCMP) (EC 3.1.3.5, 3.1.3.89), encoded by SAG0372_RS0107110.
- Deoxycytidine + H2O + H+ → Deoxyuridine + Ammonium in the cytosol. Deoxycytidine Deaminase (EC 3.5.4.5), encoded by (WP_000526762.1 or SAG0372_RS0100225) or SAG0372_RS0109015.
- CMP + H2O → Cytidine + phosphate in the cytosol. 5-Nucleotidase (CMP) (EC 3.1.3.5, 3.1.3.91), encoded by SAG0372_RS0107110.
- Cytidine + H2O + H+ → Ammonium + Uridine in the cytosol. Cytidine Deaminase (EC 3.5.4.5), encoded by (WP_000526762.1 or SAG0372_RS0100225) or SAG0372_RS0109015.
- dTMP + H2O → phosphate + Thymidine in the cytosol. 5-Nucleotidase (dTMP) (EC 3.1.3.35, 3.1.3.5, 3.1.3.89), encoded by SAG0372_RS0107110.

Genes: WP_000438312.1, WP_000526762.1, SAG0372_RS0100225, SAG0372_RS0109015, SAG0372_RS0105240, QOR44_RS00815, SAG0372_RS0108445, SAG0372_RS0103180, WP_000905327.1, SAG0372_RS0107110, SAG0372_RS0104540, udp, SAG0372_RS0103025

Subsystem: Pyrimidine catabolism